A KEGG organism pathway
Organism: Plasmodium falciparum Dd2 (Eukaryotes > Protists > Alveolates > Apicomplexans)
The steps and any description are KEGG's general ones. This genome's genes are matched to them by orthology.

[Interactions and regulation (reference wiring, genes placed by orthology)]
PFDG_01608 [SEC13]/PFDG_02392 [SEC31] binds PFDG_01389 [SEC23]/PFDG_02467 [SEC24].
PFDG_02915 [NPLOC4] binds PFDG_01351 [VCP].

[Genes]
PFDG_04274: conserved hypothetical protein [K09481]
PFDG_00134: predicted protein [K12668]
PFDG_01463: hypothetical protein [K12670]
PFDG_02901: hypothetical protein similar to oligosacharyl transferase STT3 subunit [K07151; EC 2.4.99.18]
PFDG_03551: heat shock protein 70 kDa precursor [K09490; EC 5.6.1.10]
PFDG_00368: heat shock protein 90 [K09487]
PFDG_01608: hypothetical protein [K14004]
PFDG_02392: hypothetical protein [K14005]
PFDG_01389: Sec23 protein [K14006]
PFDG_02467: hypothetical protein similar to vesicle transport protein [K14007]
PFDG_00039: hypothetical protein [K09580; EC 5.3.4.1]
PFDG_01602: thioredoxin [K09584; EC 5.3.4.1]
PFDG_04385: conserved hypothetical protein [K13989]
PFDG_01351: hypothetical protein [K13525]
PFDG_02915: hypothetical protein [K14015]
PFDG_01460: heat shock protein 70 kDa [K03283]
PFDG_02528: conserved hypothetical protein [K09503]
PFDG_01851: heat shock protein 90 [K04079]
PFDG_03439: conserved hypothetical protein [K13993]
PFDG_02559: conserved hypothetical protein [K04523]
PFDG_00785: hypothetical protein [K11863; EC 3.4.22.-]
PFDG_00121: eukaryotic translation initiation factor 2 subunit 1 [K03237]
PFDG_02037: conserved hypothetical protein [K10601; EC 2.3.2.27]
PFDG_01903: conserved hypothetical protein [K09561; EC 2.3.2.27]
PFDG_02979: hypothetical protein [K03868; EC 2.3.2.32]
PFDG_04304: hypothetical protein [K03094]

This pathway is Protein processing in endoplasmic reticulum - Plasmodium falciparum Dd2.
KEGG pathway pfd04141
Class: Genetic Information Processing > Folding, sorting and degradation

The endoplasmic reticulum (ER) is a subcellular organelle where proteins are folded with the help of lumenal chaperones. Newly synthesized peptides enter the ER via the sec61 pore and are glycosylated. Correctly folded proteins are packaged into transport vesicles that shuttle them to the Golgi complex. Misfolded proteins are retained within the ER lumen in complex with molecular chaperones. Proteins that are terminally misfolded bind to BiP and are directed toward degradation through the proteasome in a process called ER-associated degradation (ERAD). Accumulation of misfolded proteins in the ER causes ER stress and activates a signaling pathway called the unfolded protein response (UPR). In certain severe situations, however, the protective mechanisms activated by the UPR are not sufficient to restore normal ER function and cells die by apoptosis.
